One subsystem of Genome-scale model of Yarrowia lipolytica W29 (yhong075-sketch/iyali26_gem), a genome-scale metabolic model of Yarrowia lipolytica: 13 reactions and 9 genes.

reaction | equation | compartment | EC | gene rule | PMID
4-amino-4-deoxychorismate synthase | chorismate + L-glutamine => L-glutamate + 4-amino-4-deoxychorismate | cytoplasm | 2.6.1.85, 6.3.5.8 | COBRAProtein49 [YALI1A05459g] | -
4-aminobenzoate synthase | 4-amino-4-deoxychorismate => pyruvate + 4-aminobenzoate | cytoplasm | 4.1.3.38 | YALI1_D20061g [YALI1D20061g] | -
dihydrofolate synthase | L-glutamate + ATP + 7,8-dihydropteroate => H+_p+1 + phosphate + ADP + dihydrofolic acid | cytoplasm | 6.3.2.17, 6.3.2.12 | COBRAProtein277 [YALI1A09911g] or COBRAProtein278 [YALI1E29179g] | -
dihydrofolate reductase | 3 H+_p+1 + NADPH + dihydrofolic acid => NADP(+)_C21H28N7O17P3 + THF | cytoplasm | 1.5.1.3 | YALI1_C17947g [YALI1C17947g] | -
tetrahydrofolate:L-glutamate gamma-ligase (ADP-forming) | L-glutamate + ATP + THF <=> phosphate + ADP + 5,6,7,8-tetrahydrofolyl-L-glutamic acid | cytoplasm | 6.3.2.17 | COBRAProtein277 [YALI1A09911g] or COBRAProtein278 [YALI1E29179g] | -
dihydroneopterin aldolase | 7,8-dihydroneopterin => 2-amino-6-(hydroxymethyl)-7,8-dihydropteridin-4-ol + glycolaldehyde | mitochondria | 4.1.2.25 | YALI1_A03069g [YALI1A03069g] | -
2-amino-4-hydroxy-6-hydroxymethyldihydropteridine diphosphokinase | 2-amino-6-(hydroxymethyl)-7,8-dihydropteridin-4-ol + ATP => (2-amino-4-hydroxy-7,8-dihydropteridin-6-yl)methyl trihydrogen diphosphate + AMP | mitochondria | 2.7.6.3 | YALI1_A03069g [YALI1A03069g] | -
dihydropteroate synthase | (2-amino-4-hydroxy-7,8-dihydropteridin-6-yl)methyl trihydrogen diphosphate + 4-aminobenzoate => diphosphate + 7,8-dihydropteroate + H+_p+1 | mitochondria | 2.5.1.15, 2.5.1.- | YALI1_A03069g [YALI1A03069g] | -
dihydrofolate reductase | 3 H+_p+1 + NADPH + dihydrofolic acid => THF + NADP(+)_C21H28N7O17P3 | mitochondria | 1.5.1.3 | YALI1_C17947g [YALI1C17947g] | -
dihydropteroate synthase | 2-amino-6-(hydroxymethyl)-7,8-dihydropteridin-4-ol + 4-aminobenzoate => H2O + 7,8-dihydropteroate + H+_p+1 | mitochondria | 2.5.1.15, 2.5.1.- | YALI1_A03069g [YALI1A03069g] | -
dihydroneopterin monophosphate dephosphorylase | H2O + 7,8-dihydroneopterin 3'-phosphate => phosphate + 7,8-dihydroneopterin | cytoplasm | 3.6.1.-, 3.6.-.- | COBRAProtein279 [YALI1E39676g] | -
GTP cyclohydrolase I | H2O + GTP => formate + 7,8-dihydroneopterin 3'-triphosphate | cytoplasm | 3.5.4.16 | YALI1_A10254g [YALI1A10254g] | -
alkaline phosphatase (dihydroneopterin) | 3 H2O + 7,8-dihydroneopterin 3'-triphosphate => 3 phosphate + 7,8-dihydroneopterin | cytoplasm | 3.1.3.1 | YALI1_F22321g [YALI1F22321g] | -

Genes: YALI1_A03069g, COBRAProtein49, YALI1_D20061g, YALI1_F22321g, YALI1_C17947g, COBRAProtein277, COBRAProtein278, COBRAProtein279, YALI1_A10254g

Subsystem: Folate biosynthesis